One subsystem of Odoribacter_splanchnicus_1651_6_DSM_20712 (opencobra/cobratoolbox), a genome-scale metabolic model of Odoribacter splanchnicus: 106 reactions and 12 genes.

- H+ + Malonyl-[acyl-carrier protein] + 2-methylpropionyl-ACP,isobutyryl-ACP → acyl carrier protein + 4-methyl-3-oxo-pentanoyl-ACP + CO2 in the cytosol. 2-methylpropionyl-ACPmalonyl-[acyl-carrier-protein] C-acyltransferase (decarboxylating), encoded by (709991.5.peg.2690 or 709991.5.peg.3197 or 709991.5.peg.1014 or 709991.5.peg.928) and 709991.5.peg.3162.
- H+ + NADPH + 4-methyl-3-oxo-pentanoyl-ACP ⇌ NADP+ + 4-methyl-3-hydroxy-pentanoyl-ACP in the cytosol. 4-methyl-3-oxo-pentanoyl-ACPNADP+ oxidoreductase, encoded by 709991.5.peg.3193 or 709991.5.peg.732 or 709991.5.peg.690 or 709991.5.peg.1011.
- 4-methyl-3-hydroxy-pentanoyl-ACP → H2O + 4-methyl-trans-pent-2-enoyl-ACP in the cytosol. 4-methyl-3-hydroxy-pentanoyl-ACP hydro-lyase, encoded by 709991.5.peg.2029.
- H+ + NADH + 4-methyl-trans-pent-2-enoyl-ACP → NAD+ + 4-methyl-pentanoyl-ACP in the cytosol. 4-methyl-trans-pent-2-enoyl-ACPNAD+ oxidoreductase (A-specific), encoded by 709991.5.peg.787.
- H+ + Malonyl-[acyl-carrier protein] + 4-methyl-pentanoyl-ACP → acyl carrier protein + 6-methyl-3-oxo-heptanoyl-ACP + CO2 in the cytosol. 4-methyl-pentanoyl-ACPmalonyl-[acyl-carrier-protein] C-acyltransferase (decarboxylating), encoded by (709991.5.peg.2690 or 709991.5.peg.3197 or 709991.5.peg.1014 or 709991.5.peg.928) and 709991.5.peg.3162.
- H+ + NADPH + 6-methyl-3-oxo-heptanoyl-ACP ⇌ NADP+ + 6-methyl-3-hydroxy-heptanoyl-ACP in the cytosol. 6-methyl-3-oxo-heptanoyl-ACPNADP+ oxidoreductase, encoded by 709991.5.peg.3193 or 709991.5.peg.732 or 709991.5.peg.690 or 709991.5.peg.1011.
- 6-methyl-3-hydroxy-heptanoyl-ACP → H2O + 6-methyl-trans-hept-2-enoyl-ACP in the cytosol. 6-methyl-3-hydroxy-heptanoyl-ACP hydro-lyase, encoded by 709991.5.peg.2029.
- H+ + NADH + 6-methyl-trans-hept-2-enoyl-ACP → NAD+ + 6-methyl-heptanoyl-ACP in the cytosol. 6-methyl-trans-hept-2-enoyl-ACPNAD+ oxidoreductase (A-specific), encoded by 709991.5.peg.787.
- H+ + Malonyl-[acyl-carrier protein] + 6-methyl-heptanoyl-ACP → acyl carrier protein + 8-methyl-3-oxo-nonanoyl-ACP + CO2 in the cytosol. 6-methyl-heptanoyl-ACPmalonyl-[acyl-carrier-protein] C-acyltransferase (decarboxylating), encoded by (709991.5.peg.2690 or 709991.5.peg.3197 or 709991.5.peg.1014 or 709991.5.peg.928) and 709991.5.peg.3162.
- H+ + NADPH + 8-methyl-3-oxo-nonanoyl-ACP ⇌ NADP+ + 8-methyl-3-hydroxy-nonanoyl-ACP in the cytosol. 8-methyl-3-oxo-nonanoyl-ACPNADP+ oxidoreductase, encoded by 709991.5.peg.3193 or 709991.5.peg.732 or 709991.5.peg.690 or 709991.5.peg.1011.
- 8-methyl-3-hydroxy-nonanoyl-ACP → H2O + 8-methyl-trans-non-2-enoyl-ACP in the cytosol. 8-methyl-3-hydroxy-nonanoyl-ACP hydro-lyase, encoded by 709991.5.peg.2029.
- H+ + NADH + 8-methyl-trans-non-2-enoyl-ACP → NAD+ + 8-methyl-nonanoyl-ACP in the cytosol. 8-methyl-trans-non-2-enoyl-ACPNAD+ oxidoreductase (A-specific), encoded by 709991.5.peg.787.
- H+ + Malonyl-[acyl-carrier protein] + 8-methyl-nonanoyl-ACP → acyl carrier protein + 10-methyl-3-oxo-undecanoyl-ACP + CO2 in the cytosol. 8-methyl-nonanoyl-ACPmalonyl-[acyl-carrier-protein] C-acyltransferase (decarboxylating), encoded by (709991.5.peg.2690 or 709991.5.peg.3197 or 709991.5.peg.1014 or 709991.5.peg.928) and 709991.5.peg.3162.
- H+ + NADPH + 10-methyl-3-oxo-undecanoyl-ACP ⇌ NADP+ + 10-methyl-3-hydroxy-undecanoyl-ACP in the cytosol. 10-methyl-3-oxo-undecanoyl-ACPNADP+ oxidoreductase, encoded by 709991.5.peg.3193 or 709991.5.peg.732 or 709991.5.peg.690 or 709991.5.peg.1011.
- 10-methyl-3-hydroxy-undecanoyl-ACP → H2O + 10-methyl-trans-undec-2-enoyl-ACP in the cytosol. 10-methyl-3-hydroxy-undecanoyl-ACP hydro-lyase, encoded by 709991.5.peg.2029.
- H+ + NADH + 10-methyl-trans-undec-2-enoyl-ACP → NAD+ + 10-methyl-undecanoyl-ACP in the cytosol. 10-methyl-trans-undec-2-enoyl-ACPNAD+ oxidoreductase (A-specific), encoded by 709991.5.peg.787.
- H+ + Malonyl-[acyl-carrier protein] + 10-methyl-undecanoyl-ACP → acyl carrier protein + 12-methyl-3-oxo-tridecanoyl-ACP + CO2 in the cytosol. 10-methyl-undecanoyl-ACPmalonyl-[acyl-carrier-protein] C-acyltransferase (decarboxylating), encoded by (709991.5.peg.2690 or 709991.5.peg.3197 or 709991.5.peg.1014 or 709991.5.peg.928) and 709991.5.peg.3162.
- H+ + NADPH + 12-methyl-3-oxo-tridecanoyl-ACP ⇌ NADP+ + 12-methyl-3-hydroxy-tridecanoyl-ACP in the cytosol. 12-methyl-3-oxo-tridecanoyl-ACPNADP+ oxidoreductase, encoded by 709991.5.peg.3193 or 709991.5.peg.732 or 709991.5.peg.690 or 709991.5.peg.1011.
- 12-methyl-3-hydroxy-tridecanoyl-ACP → H2O + 12-methyl-trans-tridec-2-enoyl-ACP in the cytosol. 12-methyl-3-hydroxy-tridecanoyl-ACP hydro-lyase, encoded by 709991.5.peg.2029.
- H+ + NADH + 12-methyl-trans-tridec-2-enoyl-ACP → NAD+ + 12-methyl-tridecanoyl-ACP in the cytosol. 12-methyl-trans-tridec-2-enoyl-ACPNAD+ oxidoreductase (A-specific), encoded by 709991.5.peg.787.
- H+ + Malonyl-[acyl-carrier protein] + 12-methyl-tridecanoyl-ACP → acyl carrier protein + 14-methyl-3-oxo-pentadecanoyl-ACP + CO2 in the cytosol. 12-methyl-tridecanoyl-ACPmalonyl-[acyl-carrier-protein] C-acyltransferase (decarboxylating), encoded by (709991.5.peg.2690 or 709991.5.peg.3197 or 709991.5.peg.1014 or 709991.5.peg.928) and 709991.5.peg.3162.
- H+ + NADPH + 14-methyl-3-oxo-pentadecanoyl-ACP ⇌ NADP+ + 14-methyl-3-hydroxy-pentadecanoyl-ACP in the cytosol. 14-methyl-3-oxo-pentadecanoyl-ACPNADP+ oxidoreductase, encoded by 709991.5.peg.3193 or 709991.5.peg.732 or 709991.5.peg.690 or 709991.5.peg.1011.
- 14-methyl-3-hydroxy-pentadecanoyl-ACP → H2O + 14-methyl-trans-pentadec-2-enoyl-ACP in the cytosol. 14-methyl-3-hydroxy-pentadecanoyl-ACP hydro-lyase, encoded by 709991.5.peg.2029.
- H+ + NADH + 14-methyl-trans-pentadec-2-enoyl-ACP → NAD+ + 14-methyl-pentadecanoyl-ACP in the cytosol. 14-methyl-trans-pentadec-2-enoyl-ACPNAD+ oxidoreductase (A-specific), encoded by 709991.5.peg.787.
- H+ + Malonyl-[acyl-carrier protein] + 3-methylbutanoyl-ACP,isovaleryl-ACP → acyl carrier protein + 5-methyl-3-oxo-hexanoyl-ACP + CO2 in the cytosol. 3-methylbutanoyl-ACPmalonyl-[acyl-carrier-protein] C-acyltransferase (decarboxylating), encoded by (709991.5.peg.2690 or 709991.5.peg.3197 or 709991.5.peg.1014 or 709991.5.peg.928) and 709991.5.peg.3162.
- H+ + NADPH + 5-methyl-3-oxo-hexanoyl-ACP ⇌ NADP+ + 5-methyl-3-hydroxy-hexanoyl-ACP in the cytosol. 5-methyl-3-oxo-hexanoyl-ACPNADP+ oxidoreductase, encoded by 709991.5.peg.3193 or 709991.5.peg.732 or 709991.5.peg.690 or 709991.5.peg.1011.
- 5-methyl-3-hydroxy-hexanoyl-ACP → H2O + 5-methyl-trans-hex-2-enoyl-ACP in the cytosol. 5-methyl-3-hydroxy-hexanoyl-ACP hydro-lyase, encoded by 709991.5.peg.2029.
- H+ + NADH + 5-methyl-trans-hex-2-enoyl-ACP → NAD+ + 5-methyl-hexanoyl-ACP in the cytosol. 5-methyl-trans-hex-2-enoyl-ACPNAD+ oxidoreductase (A-specific), encoded by 709991.5.peg.787.
- H+ + Malonyl-[acyl-carrier protein] + 5-methyl-hexanoyl-ACP → acyl carrier protein + 7-methyl-3-oxo-octanoyl-ACP + CO2 in the cytosol. 5-methyl-hexanoyl-ACPmalonyl-[acyl-carrier-protein] C-acyltransferase (decarboxylating), encoded by (709991.5.peg.2690 or 709991.5.peg.3197 or 709991.5.peg.1014 or 709991.5.peg.928) and 709991.5.peg.3162.
- H+ + NADPH + 7-methyl-3-oxo-octanoyl-ACP ⇌ NADP+ + 7-methyl-3-hydroxy-octanoyl-ACP in the cytosol. 7-methyl-3-oxo-octanoyl-ACPNADP+ oxidoreductase, encoded by 709991.5.peg.3193 or 709991.5.peg.732 or 709991.5.peg.690 or 709991.5.peg.1011.
- 7-methyl-3-hydroxy-octanoyl-ACP → H2O + 7-methyl-trans-oct-2-enoyl-ACP in the cytosol. 7-methyl-3-hydroxy-octanoyl-ACP hydro-lyase, encoded by 709991.5.peg.2029.
- H+ + NADH + 7-methyl-trans-oct-2-enoyl-ACP → NAD+ + 7-methyl-octanoyl-ACP in the cytosol. 7-methyl-trans-oct-2-enoyl-ACPNAD+ oxidoreductase (A-specific), encoded by 709991.5.peg.787.
- H+ + Malonyl-[acyl-carrier protein] + 7-methyl-octanoyl-ACP → acyl carrier protein + 9-methyl-3-oxo-decanoyl-ACP + CO2 in the cytosol. 7-methyl-octanoyl-ACPmalonyl-[acyl-carrier-protein] C-acyltransferase (decarboxylating), encoded by (709991.5.peg.2690 or 709991.5.peg.3197 or 709991.5.peg.1014 or 709991.5.peg.928) and 709991.5.peg.3162.
- H+ + NADPH + 9-methyl-3-oxo-decanoyl-ACP ⇌ NADP+ + 9-methyl-3-hydroxy-decanoyl-ACP in the cytosol. 9-methyl-3-oxo-decanoyl-ACPNADP+ oxidoreductase, encoded by 709991.5.peg.3193 or 709991.5.peg.732 or 709991.5.peg.690 or 709991.5.peg.1011.
- 9-methyl-3-hydroxy-decanoyl-ACP → H2O + 9-methyl-trans-dec-2-enoyl-ACP in the cytosol. 9-methyl-3-hydroxy-decanoyl-ACP hydro-lyase, encoded by 709991.5.peg.2029.
- H+ + NADH + 9-methyl-trans-dec-2-enoyl-ACP → NAD+ + 9-methyl-decanoyl-ACP in the cytosol. 9-methyl-trans-dec-2-enoyl-ACPNAD+ oxidoreductase (A-specific), encoded by 709991.5.peg.787.
- H+ + Malonyl-[acyl-carrier protein] + 9-methyl-decanoyl-ACP → acyl carrier protein + 11-methyl-3-oxo-dodecanoyl-ACP + CO2 in the cytosol. 9-methyl-decanoyl-ACPmalonyl-[acyl-carrier-protein] C-acyltransferase (decarboxylating), encoded by (709991.5.peg.2690 or 709991.5.peg.3197 or 709991.5.peg.1014 or 709991.5.peg.928) and 709991.5.peg.3162.
- H+ + NADPH + 11-methyl-3-oxo-dodecanoyl-ACP ⇌ NADP+ + 11-methyl-3-hydroxy-dodecanoyl-ACP in the cytosol. 11-methyl-3-oxo-dodecanoyl-ACPNADP+ oxidoreductase, encoded by 709991.5.peg.3193 or 709991.5.peg.732 or 709991.5.peg.690 or 709991.5.peg.1011.
- 11-methyl-3-hydroxy-dodecanoyl-ACP → H2O + 11-methyl-trans-dodec-2-enoyl-ACP in the cytosol. 11-methyl-3-hydroxy-dodecanoyl-ACP hydro-lyase, encoded by 709991.5.peg.2029.
- H+ + NADH + 11-methyl-trans-dodec-2-enoyl-ACP → NAD+ + 11-methyl-dodecanoyl-ACP in the cytosol. 11-methyl-trans-dodec-2-enoyl-ACPNAD+ oxidoreductase (A-specific), encoded by 709991.5.peg.787.
- H+ + Malonyl-[acyl-carrier protein] + 11-methyl-dodecanoyl-ACP → acyl carrier protein + 13-methyl-3-oxo-tetra-decanoyl-ACP + CO2 in the cytosol. 11-methyl-dodecanoyl-ACPmalonyl-[acyl-carrier-protein] C-acyltransferase (decarboxylating), encoded by (709991.5.peg.2690 or 709991.5.peg.3197 or 709991.5.peg.1014 or 709991.5.peg.928) and 709991.5.peg.3162.
- H+ + NADPH + 13-methyl-3-oxo-tetra-decanoyl-ACP ⇌ NADP+ + 13-methyl-3-hydroxy-tetra-decanoyl-ACP in the cytosol. 13-methyl-3-oxo-tetra-decanoyl-ACPNADP+ oxidoreductase, encoded by 709991.5.peg.3193 or 709991.5.peg.732 or 709991.5.peg.690 or 709991.5.peg.1011.
- 13-methyl-3-hydroxy-tetra-decanoyl-ACP → H2O + 13-methyl-trans-tetra-dec-2-enoyl-ACP in the cytosol. 13-methyl-3-hydroxy-tetra-decanoyl-ACP hydro-lyase, encoded by 709991.5.peg.2029.
- H+ + NADH + 13-methyl-trans-tetra-dec-2-enoyl-ACP → NAD+ + 13-methyl-tetra-decanoyl-ACP in the cytosol. 13-methyl-trans-tetra-dec-2-enoyl-ACPNAD+ oxidoreductase (A-specific), encoded by 709991.5.peg.787.
- H+ + Malonyl-[acyl-carrier protein] + 13-methyl-tetra-decanoyl-ACP → acyl carrier protein + 15-methyl-3-oxo-hexa-decanoyl-ACP + CO2 in the cytosol. 13-methyl-tetra-decanoyl-ACPmalonyl-[acyl-carrier-protein] C-acyltransferase (decarboxylating), encoded by (709991.5.peg.2690 or 709991.5.peg.3197 or 709991.5.peg.1014 or 709991.5.peg.928) and 709991.5.peg.3162.
- H+ + NADPH + 15-methyl-3-oxo-hexa-decanoyl-ACP ⇌ NADP+ + 15-methyl-3-hydroxy-hexa-decanoyl-ACP in the cytosol. 15-methyl-3-oxo-hexa-decanoyl-ACPNADP+ oxidoreductase, encoded by 709991.5.peg.3193 or 709991.5.peg.732 or 709991.5.peg.690 or 709991.5.peg.1011.
- 15-methyl-3-hydroxy-hexa-decanoyl-ACP → H2O + 15-methyl-trans-hexa-dec-2-enoyl-ACP in the cytosol. 15-methyl-3-hydroxy-hexa-decanoyl-ACP hydro-lyase, encoded by 709991.5.peg.2029.
- H+ + NADH + 15-methyl-trans-hexa-dec-2-enoyl-ACP → NAD+ + 15-methyl-hexa-decanoyl-ACP in the cytosol. 15-methyl-trans-hexa-dec-2-enoyl-ACPNAD+ oxidoreductase (A-specific), encoded by 709991.5.peg.787.
- H+ + 2-methylbutanoyl-ACP,2-methylbutyryl-ACP + Malonyl-[acyl-carrier protein] → acyl carrier protein + 4-methyl-3-oxo-hexanoyl-ACP + CO2 in the cytosol. 4-methyl-3-oxo-hexanoyl-ACPmalonyl-[acyl-carrier-protein] C-acyltransferase (decarboxylating), encoded by (709991.5.peg.2690 or 709991.5.peg.3197 or 709991.5.peg.1014 or 709991.5.peg.928) and 709991.5.peg.3162.
- H+ + NADPH + 4-methyl-3-oxo-hexanoyl-ACP ⇌ NADP+ + 4-methyl-3-hydroxy-hexanoyl-ACP in the cytosol. 4-methyl-3-oxo-hexanoyl-ACPNADP+ oxidoreductase, encoded by 709991.5.peg.3193 or 709991.5.peg.732 or 709991.5.peg.690 or 709991.5.peg.1011.
- 4-methyl-3-hydroxy-hexanoyl-ACP → H2O + 4-methyl-trans-hex-2-enoyl-ACP in the cytosol. 4-methyl-3-hydroxy-hexanoyl-ACP hydro-lyase, encoded by 709991.5.peg.2029.
- H+ + NADH + 4-methyl-trans-hex-2-enoyl-ACP → NAD+ + 4-methyl-hexanoyl-ACP in the cytosol. 4-methyl-trans-hex-2-enoyl-ACPNAD+ oxidoreductase (A-specific), encoded by 709991.5.peg.787.
- H+ + Malonyl-[acyl-carrier protein] + 4-methyl-hexanoyl-ACP → acyl carrier protein + 6-methyl-3-oxo-octanoyl-ACP + CO2 in the cytosol. 4-methyl-hexanoyl-ACPmalonyl-[acyl-carrier-protein] C-acyltransferase (decarboxylating), encoded by (709991.5.peg.2690 or 709991.5.peg.3197 or 709991.5.peg.1014 or 709991.5.peg.928) and 709991.5.peg.3162.
- H+ + NADPH + 6-methyl-3-oxo-octanoyl-ACP ⇌ NADP+ + 6-methyl-3-hydroxy-octanoyl-ACP in the cytosol. 6-methyl-3-oxo-octanoyl-ACPNADP+ oxidoreductase, encoded by 709991.5.peg.3193 or 709991.5.peg.732 or 709991.5.peg.690 or 709991.5.peg.1011.
- 6-methyl-3-hydroxy-octanoyl-ACP → H2O + 6-methyl-trans-oct-2-enoyl-ACP in the cytosol. 6-methyl-3-hydroxy-octanoyl-ACP hydro-lyase, encoded by 709991.5.peg.2029.
- H+ + NADH + 6-methyl-trans-oct-2-enoyl-ACP → NAD+ + 6-methyl-octanoyl-ACP in the cytosol. 6-methyl-trans-oct-2-enoyl-ACPNAD+ oxidoreductase (A-specific), encoded by 709991.5.peg.787.
- H+ + Malonyl-[acyl-carrier protein] + 6-methyl-octanoyl-ACP → acyl carrier protein + 8-methyl-3-oxo-decanoyl-ACP + CO2 in the cytosol. 6-methyl-octanoyl-ACPmalonyl-[acyl-carrier-protein] C-acyltransferase (decarboxylating), encoded by (709991.5.peg.2690 or 709991.5.peg.3197 or 709991.5.peg.1014 or 709991.5.peg.928) and 709991.5.peg.3162.
- H+ + NADPH + 8-methyl-3-oxo-decanoyl-ACP ⇌ NADP+ + 8-methyl-3-hydroxy-decanoyl-ACP in the cytosol. 8-methyl-3-oxo-decanoyl-ACPNADP+ oxidoreductase, encoded by 709991.5.peg.3193 or 709991.5.peg.732 or 709991.5.peg.690 or 709991.5.peg.1011.
- 8-methyl-3-hydroxy-decanoyl-ACP → H2O + 8-methyl-trans-dec-2-enoyl-ACP in the cytosol. 8-methyl-3-hydroxy-decanoyl-ACP hydro-lyase, encoded by 709991.5.peg.2029.
- H+ + NADH + 8-methyl-trans-dec-2-enoyl-ACP → NAD+ + 8-methyl-decanoyl-ACP in the cytosol. 8-methyl-trans-dec-2-enoyl-ACPNAD+ oxidoreductase (A-specific), encoded by 709991.5.peg.787.
- H+ + Malonyl-[acyl-carrier protein] + 8-methyl-decanoyl-ACP → acyl carrier protein + 10-methyl-3-oxo-dodecanoyl-ACP + CO2 in the cytosol. 8-methyl-decanoyl-ACPmalonyl-[acyl-carrier-protein] C-acyltransferase (decarboxylating), encoded by (709991.5.peg.2690 or 709991.5.peg.3197 or 709991.5.peg.1014 or 709991.5.peg.928) and 709991.5.peg.3162.
- H+ + NADPH + 10-methyl-3-oxo-dodecanoyl-ACP ⇌ NADP+ + 10-methyl-3-hydroxy-dodecanoyl-ACP in the cytosol. 10-methyl-3-oxo-dodecanoyl-ACPNADP+ oxidoreductase, encoded by 709991.5.peg.3193 or 709991.5.peg.732 or 709991.5.peg.690 or 709991.5.peg.1011.
- 10-methyl-3-hydroxy-dodecanoyl-ACP → H2O + 10-methyl-trans-dodec-2-enoyl-ACP in the cytosol. 10-methyl-3-hydroxy-dodecanoyl-ACP hydro-lyase, encoded by 709991.5.peg.2029.
- H+ + NADH + 10-methyl-trans-dodec-2-enoyl-ACP → NAD+ + 10-methyl-dodecanoyl-ACP in the cytosol. 10-methyl-trans-dodec-2-enoyl-ACPNAD+ oxidoreductase (A-specific), encoded by 709991.5.peg.787.
- H+ + Malonyl-[acyl-carrier protein] + 10-methyl-dodecanoyl-ACP → acyl carrier protein + 12-methyl-3-oxo-tetra-decanoyl-ACP + CO2 in the cytosol. 10-methyl-dodecanoyl-ACPmalonyl-[acyl-carrier-protein] C-acyltransferase (decarboxylating), encoded by (709991.5.peg.2690 or 709991.5.peg.3197 or 709991.5.peg.1014 or 709991.5.peg.928) and 709991.5.peg.3162.
- H+ + NADPH + 12-methyl-3-oxo-tetra-decanoyl-ACP ⇌ NADP+ + 12-methyl-3-hydroxy-tetra-decanoyl-ACP in the cytosol. 12-methyl-3-oxo-tetra-decanoyl-ACPNADP+ oxidoreductase, encoded by 709991.5.peg.3193 or 709991.5.peg.732 or 709991.5.peg.690 or 709991.5.peg.1011.
- 12-methyl-3-hydroxy-tetra-decanoyl-ACP → H2O + 12-methyl-trans-tetra-dec-2-enoyl-ACP in the cytosol. 12-methyl-3-hydroxy-tetra-decanoyl-ACP hydro-lyase, encoded by 709991.5.peg.2029.
- H+ + NADH + 12-methyl-trans-tetra-dec-2-enoyl-ACP → NAD+ + 12-methyl-tetra-decanoyl-ACP in the cytosol. 12-methyl-trans-tetra-dec-2-enoyl-ACPNAD+ oxidoreductase (A-specific), encoded by 709991.5.peg.787.
- H+ + Malonyl-[acyl-carrier protein] + 12-methyl-tetra-decanoyl-ACP → acyl carrier protein + 14-methyl-3-oxo-hexa-decanoyl-ACP + CO2 in the cytosol. 12-methyl-tetra-decanoyl-ACPmalonyl-[acyl-carrier-protein] C-acyltransferase (decarboxylating), encoded by (709991.5.peg.2690 or 709991.5.peg.3197 or 709991.5.peg.1014 or 709991.5.peg.928) and 709991.5.peg.3162.
- H+ + NADPH + 14-methyl-3-oxo-hexa-decanoyl-ACP ⇌ NADP+ + 14-methyl-3-hydroxy-hexa-decanoyl-ACP in the cytosol. 14-methyl-3-oxo-hexa-decanoyl-ACPNADP+ oxidoreductase, encoded by 709991.5.peg.3193 or 709991.5.peg.732 or 709991.5.peg.690 or 709991.5.peg.1011.
- 14-methyl-3-hydroxy-hexa-decanoyl-ACP → H2O + 14-methyl-trans-hexa-dec-2-enoyl-ACP in the cytosol. 14-methyl-3-hydroxy-hexa-decanoyl-ACP hydro-lyase, encoded by 709991.5.peg.2029.
- H+ + NADH + 14-methyl-trans-hexa-dec-2-enoyl-ACP → NAD+ + 14-methyl-hexa-decanoyl-ACP in the cytosol. 14-methyl-trans-hexa-dec-2-enoyl-ACPNAD+ oxidoreductase (A-specific), encoded by 709991.5.peg.787.
- (R)-3-hydroxybutanoyl-CoA(4-) ⇌ H2O + crotonoyl-CoA(4-) in the cytosol. 3-hydroxyacyl-CoA ((R)-3-hydroxybutanoyl-CoA), encoded by 709991.5.peg.3393.
- H+ + Malonyl-[acyl-carrier protein] + Acetyl-ACP → acyl carrier protein + Acetoacetyl-ACP + CO2 in the cytosol. beta-ketoacyl-ACP synthase (EC 2.3.1.-, 2.3.1.179, 2.3.1.180), encoded by (709991.5.peg.2690 or 709991.5.peg.3197 or 709991.5.peg.1014 or 709991.5.peg.928) and 709991.5.peg.3162.
- H+ + NADPH + Acetoacetyl-ACP ⇌ NADP+ + (3R)-3-Hydroxyacyl-[acyl-carrier protein] in the cytosol. 3-oxoacyl-[acyl-carrier-protein] reductase (n-C4:0) (EC 1.1.1.100), encoded by 709991.5.peg.3193 or 709991.5.peg.732 or 709991.5.peg.690 or 709991.5.peg.1011.
- (3R)-3-Hydroxyacyl-[acyl-carrier protein] → H2O + But-2-enoyl-[acyl-carrier protein] in the cytosol. 3-hydroxyacyl-[acyl-carrier-protein] dehydratase (n-C4:0) (EC 4.2.1.58), encoded by 709991.5.peg.2029.
- H+ + NADH + But-2-enoyl-[acyl-carrier protein] → NAD+ + Butyryl-ACP (n-C4:0ACP) in the cytosol. enoyl-[acyl-carrier-protein] reductase (NADH) (n-C4:0) (EC 2.3.1.-), encoded by 709991.5.peg.787.
- H+ + Malonyl-[acyl-carrier protein] + Butyryl-ACP (n-C4:0ACP) → acyl carrier protein + 3-Oxohexanoyl-[acyl-carrier protein] + CO2 in the cytosol. 3-oxoacyl-[acyl-carrier-protein] synthase (n-C6:0) (EC 2.3.1.86), encoded by (709991.5.peg.2690 or 709991.5.peg.3197 or 709991.5.peg.1014 or 709991.5.peg.928) and 709991.5.peg.3162.
- H+ + NADPH + 3-Oxohexanoyl-[acyl-carrier protein] ⇌ NADP+ + (R)-3-Hydroxyhexanoyl-[acyl-carrier protein] in the cytosol. 3-oxoacyl-[acyl-carrier-protein] reductase (n-C6:0) (EC 1.1.1.100, 2.3.1.-, 2.3.1.85), encoded by 709991.5.peg.3193 or 709991.5.peg.732 or 709991.5.peg.690 or 709991.5.peg.1011.
- (R)-3-Hydroxyhexanoyl-[acyl-carrier protein] → H2O + trans-Hex-2-enoyl-[acyl-carrier protein] in the cytosol. 3-hydroxyacyl-[acyl-carrier-protein] dehydratase (n-C6:0) (EC 2.3.1.-, 2.3.1.85, 2.3.1.86), encoded by 709991.5.peg.2029.
- H+ + NADH + trans-Hex-2-enoyl-[acyl-carrier protein] → NAD+ + Hexanoyl-ACP (n-C6:0ACP) in the cytosol. enoyl-[acyl-carrier-protein] reductase (NADH) (n-C6:0) (EC 2.3.1.-), encoded by 709991.5.peg.787.
- H+ + Malonyl-[acyl-carrier protein] + Hexanoyl-ACP (n-C6:0ACP) → acyl carrier protein + 3-Oxooctanoyl-[acyl-carrier protein] + CO2 in the cytosol. 3-oxoacyl-[acyl-carrier-protein] synthase (n-C8:0) (EC 2.3.1.86), encoded by (709991.5.peg.2690 or 709991.5.peg.3197 or 709991.5.peg.1014 or 709991.5.peg.928) and 709991.5.peg.3162.
- H+ + NADPH + 3-Oxooctanoyl-[acyl-carrier protein] ⇌ NADP+ + (R)-3-Hydroxyoctanoyl-[acyl-carrier protein] in the cytosol. 3-oxoacyl-[acyl-carrier-protein] reductase (n-C8:0) (EC 1.1.1.100, 2.3.1.-, 2.3.1.85), encoded by 709991.5.peg.3193 or 709991.5.peg.732 or 709991.5.peg.690 or 709991.5.peg.1011.
- (R)-3-Hydroxyoctanoyl-[acyl-carrier protein] → H2O + trans-Oct-2-enoyl-[acyl-carrier protein] in the cytosol. 3-hydroxyacyl-[acyl-carrier-protein] dehydratase (n-C8:0) (EC 2.3.1.-, 2.3.1.85, 2.3.1.86), encoded by 709991.5.peg.2029.
- H+ + NADH + trans-Oct-2-enoyl-[acyl-carrier protein] → NAD+ + Octanoyl-ACP (n-C8:0ACP) in the cytosol. enoyl-[acyl-carrier-protein] reductase (NADH) (n-C8:0) (EC 2.3.1.-), encoded by 709991.5.peg.787.
- H+ + Malonyl-[acyl-carrier protein] + Octanoyl-ACP (n-C8:0ACP) → acyl carrier protein + 3-Oxodecanoyl-[acyl-carrier protein] + CO2 in the cytosol. 3-oxoacyl-[acyl-carrier-protein] synthase (n-C10:0) (EC 2.3.1.86), encoded by (709991.5.peg.2690 or 709991.5.peg.3197 or 709991.5.peg.1014 or 709991.5.peg.928) and 709991.5.peg.3162.
- H+ + NADPH + 3-Oxodecanoyl-[acyl-carrier protein] ⇌ NADP+ + (R)-3-Hydroxydecanoyl-[acyl-carrier protein] in the cytosol. 3-oxoacyl-[acyl-carrier-protein] reductase (n-C10:0) (EC 1.1.1.100, 2.3.1.-, 2.3.1.85), encoded by 709991.5.peg.3193 or 709991.5.peg.732 or 709991.5.peg.690 or 709991.5.peg.1011.
- (R)-3-Hydroxydecanoyl-[acyl-carrier protein] → H2O + trans-Dec-2-enoyl-[acyl-carrier protein] in the cytosol. 3-hydroxyacyl-[acyl-carrier-protein] dehydratase (n-C10:0) (EC 2.3.1.-, 2.3.1.85, 2.3.1.86), encoded by 709991.5.peg.2029.
- H+ + NADH + trans-Dec-2-enoyl-[acyl-carrier protein] → NAD+ + Decanoyl-ACP (n-C10:0ACP) in the cytosol. enoyl-[acyl-carrier-protein] reductase (NADH) (n-C10:0) (EC 2.3.1.-), encoded by 709991.5.peg.787.
- H+ + Malonyl-[acyl-carrier protein] + Decanoyl-ACP (n-C10:0ACP) → acyl carrier protein + 3-Oxododecanoyl-[acyl-carrier protein] + CO2 in the cytosol. 3-oxoacyl-[acyl-carrier-protein] synthase (n-C12:0) (EC 2.3.1.86), encoded by (709991.5.peg.2690 or 709991.5.peg.3197 or 709991.5.peg.1014 or 709991.5.peg.928) and 709991.5.peg.3162.
- H+ + NADPH + 3-Oxododecanoyl-[acyl-carrier protein] ⇌ NADP+ + (R)-3-Hydroxydodecanoyl-[acyl-carrier protein] in the cytosol. 3-oxoacyl-[acyl-carrier-protein] reductase (n-C12:0) (EC 1.1.1.100, 2.3.1.-, 2.3.1.85), encoded by 709991.5.peg.3193 or 709991.5.peg.732 or 709991.5.peg.690 or 709991.5.peg.1011.
- (R)-3-Hydroxydodecanoyl-[acyl-carrier protein] → H2O + trans-Dodec-2-enoyl-[acyl-carrier protein] in the cytosol. 3-hydroxyacyl-[acyl-carrier-protein] dehydratase (n-C12:0) (EC 2.3.1.-, 2.3.1.85, 2.3.1.86), encoded by 709991.5.peg.2029.
- H+ + NADH + trans-Dodec-2-enoyl-[acyl-carrier protein] → NAD+ + Dodecanoyl-ACP (n-C12:0ACP) in the cytosol. enoyl-[acyl-carrier-protein] reductase (NADH) (n-C12:0) (EC 2.3.1.-), encoded by 709991.5.peg.787.
- H+ + Malonyl-[acyl-carrier protein] + Dodecanoyl-ACP (n-C12:0ACP) → acyl carrier protein + 3-Oxotetradecanoyl-[acyl-carrier protein] + CO2 in the cytosol. 3-oxoacyl-[acyl-carrier-protein] synthase (n-C14:0) (EC 2.3.1.86), encoded by (709991.5.peg.2690 or 709991.5.peg.3197 or 709991.5.peg.1014 or 709991.5.peg.928) and 709991.5.peg.3162.
- H+ + NADPH + 3-Oxotetradecanoyl-[acyl-carrier protein] ⇌ NADP+ + (R)-3-Hydroxytetradecanoyl-[acyl-carrier protein] in the cytosol. 3-oxoacyl-[acyl-carrier-protein] reductase (n-C14:0) (EC 1.1.1.100, 2.3.1.-, 2.3.1.85), encoded by 709991.5.peg.3193 or 709991.5.peg.732 or 709991.5.peg.690 or 709991.5.peg.1011.
- (R)-3-Hydroxytetradecanoyl-[acyl-carrier protein] → H2O + trans-Tetradec-2-enoyl-[acyl-carrier protein] in the cytosol. 3-hydroxyacyl-[acyl-carrier-protein] dehydratase (n-C14:0) (EC 2.3.1.-, 2.3.1.85, 2.3.1.86), encoded by 709991.5.peg.2029.
- H+ + NADH + trans-Tetradec-2-enoyl-[acyl-carrier protein] → NAD+ + Myristoyl-ACP (n-C14:0ACP) in the cytosol. enoyl-[acyl-carrier-protein] reductase (NADH) (n-C14:0) (EC 2.3.1.-), encoded by 709991.5.peg.787.
- H+ + Malonyl-[acyl-carrier protein] + Myristoyl-ACP (n-C14:0ACP) → acyl carrier protein + 3-Oxohexadecanoyl-[acyl-carrier protein] + CO2 in the cytosol. 3-oxoacyl-[acyl-carrier-protein] synthase (n-C16:0) (EC 2.3.1.86), encoded by (709991.5.peg.2690 or 709991.5.peg.3197 or 709991.5.peg.1014 or 709991.5.peg.928) and 709991.5.peg.3162.
- H+ + NADPH + 3-Oxohexadecanoyl-[acyl-carrier protein] ⇌ NADP+ + R-3-hydroxypalmitoyl-[acyl-carrier protein] in the cytosol. 3-oxoacyl-[acyl-carrier-protein] reductase (n-C16:0) (EC 1.1.1.100, 2.3.1.-, 2.3.1.85), encoded by 709991.5.peg.3193 or 709991.5.peg.732 or 709991.5.peg.690 or 709991.5.peg.1011.
- R-3-hydroxypalmitoyl-[acyl-carrier protein] → H2O + trans-Hexadec-2-enoyl-[acyl-carrier protein] in the cytosol. 3-hydroxyacyl-[acyl-carrier-protein] dehydratase (n-C16:0) (EC 2.3.1.-, 2.3.1.85, 2.3.1.86), encoded by 709991.5.peg.2029.
- H+ + NADH + trans-Hexadec-2-enoyl-[acyl-carrier protein] → NAD+ + Palmitoyl-ACP (n-C16:0ACP) in the cytosol. enoyl-[acyl-carrier-protein] reductase (NADH) (n-C16:0) (EC 1.3.1.9), encoded by 709991.5.peg.787.
- H+ + Malonyl-[acyl-carrier protein] + Palmitoyl-ACP (n-C16:0ACP) → acyl carrier protein + 3-Oxooctadecanoyl-[acyl-carrier protein] + CO2 in the cytosol. 3-oxoacyl-[acyl-carrier-protein] synthase (n-C18:0) (EC 2.3.1.41), encoded by (709991.5.peg.2690 or 709991.5.peg.3197 or 709991.5.peg.1014 or 709991.5.peg.928) and 709991.5.peg.3162.
- H+ + NADPH + 3-Oxooctadecanoyl-[acyl-carrier protein] ⇌ NADP+ + (R)-3-Hydroxyoctadecanoyl-[acyl-carrier protein] in the cytosol. 3-oxoacyl-[acyl-carrier-protein] reductase (n-C18:0) (EC 1.1.1.100), encoded by 709991.5.peg.3193 or 709991.5.peg.732 or 709991.5.peg.690 or 709991.5.peg.1011.
- (R)-3-Hydroxyoctadecanoyl-[acyl-carrier protein] → H2O + trans-octadec-2-enoyl-[acyl-carrier protein] in the cytosol. 3-hydroxyacyl-[acyl-carrier-protein] dehydratase (n-C18:0) (EC 2.3.1.-, 4.2.1.-, 4.2.1.61), encoded by 709991.5.peg.2029.
- H+ + NADH + trans-octadec-2-enoyl-[acyl-carrier protein] → NAD+ + Octadecanoyl-ACP (n-C18:0ACP) in the cytosol. enoyl-[acyl-carrier-protein] reductase (NADH) (n-C18:0) (EC 1.3.1.9), encoded by 709991.5.peg.787.
- 2 H+ + NADPH + Malonyl-[acyl-carrier protein] + Myristoyl-ACP (n-C14:0ACP) → NADP+ + acyl carrier protein + R-3-hydroxypalmitoyl-[acyl-carrier protein] + CO2 in the cytosol. 3-hydroxy-palmetoyl-ACP synthesis, no gene assigned.

Subsystem: Fatty acid synthesis